blankName (saracardoso/Metabolic_Models): Protein assembly
Organism: Homo sapiens
24 reactions and 13 genes.

- 1827 ATP + 13 glycyl-tRNA(gly) + 1828 H2O + 63 L-alanyl-tRNA(ala) + 27 L-arginyl-tRNA(arg) + 17 L-asparaginyl-tRNA(asn) + 36 L-aspartyl-tRNA(asp) + 35 L-cysteinyl-tRNA(cys) + 20 L-glutaminyl-tRNA(gln) + 62 L-glutamyl-tRNA(glu) + 16 L-histidyl-tRNA(his) + 9 L-isoleucyl-tRNA(ile) + 64 L-leucyl-tRNA(leu) + 60 L-lysyl-tRNA(lys) + 7 L-methionyl-tRNA(met) + 35 L-phenylalanyl-tRNA(phe) + 24 L-prolyl-tRNA(pro) + 28 L-seryl-tRNA(ser) + 29 L-threonyl-tRNA(thr) + 2 L-tryptophanyl-tRNA(trp) + 19 L-tyrosyl-tRNA(tyr) + 43 L-valyl-tRNA(val) → 1827 ADP + albumin + 2425 H+ + 1827 Pi + 63 tRNA(ala) + 27 tRNA(arg) + 17 tRNA(asn) + 36 tRNA(asp) + 35 tRNA(cys) + 20 tRNA(gln) + 62 tRNA(glu) + 13 tRNA(gly) + 16 tRNA(his) + 9 tRNA(ile) + 64 tRNA(leu) + 60 tRNA(lys) + 7 tRNA(met) + 35 tRNA(phe) + 24 tRNA(pro) + 28 tRNA(ser) + 29 tRNA(thr) + 2 tRNA(trp) + 19 tRNA(tyr) + 43 tRNA(val) in the cytosol. MAR05151, encoded by ALB. Closed in the default model.
- 1269 ATP + 16 glycyl-tRNA(gly) + 1270 H2O + 34 L-alanyl-tRNA(ala) + 16 L-arginyl-tRNA(arg) + 19 L-asparaginyl-tRNA(asn) + 25 L-aspartyl-tRNA(asp) + 3 L-cysteinyl-tRNA(cys) + 17 L-glutaminyl-tRNA(gln) + 29 L-glutamyl-tRNA(glu) + 9 L-histidyl-tRNA(his) + 20 L-isoleucyl-tRNA(ile) + 59 L-leucyl-tRNA(leu) + 26 L-lysyl-tRNA(lys) + 14 L-methionyl-tRNA(met) + 25 L-phenylalanyl-tRNA(phe) + 16 L-prolyl-tRNA(pro) + 30 L-seryl-tRNA(ser) + 29 L-threonyl-tRNA(thr) + 3 L-tryptophanyl-tRNA(trp) + 9 L-tyrosyl-tRNA(tyr) + 24 L-valyl-tRNA(val) → 1269 ADP + antichymotrypsin + 1680 H+ + 1269 Pi + 34 tRNA(ala) + 16 tRNA(arg) + 19 tRNA(asn) + 25 tRNA(asp) + 3 tRNA(cys) + 17 tRNA(gln) + 29 tRNA(glu) + 16 tRNA(gly) + 9 tRNA(his) + 20 tRNA(ile) + 59 tRNA(leu) + 26 tRNA(lys) + 14 tRNA(met) + 25 tRNA(phe) + 16 tRNA(pro) + 30 tRNA(ser) + 29 tRNA(thr) + 3 tRNA(trp) + 9 tRNA(tyr) + 24 tRNA(val) in the cytosol. MAR05152, encoded by SERPINA3. Closed in the default model.
- 1254 ATP + 24 glycyl-tRNA(gly) + 1255 H2O + 26 L-alanyl-tRNA(ala) + 7 L-arginyl-tRNA(arg) + 19 L-asparaginyl-tRNA(asn) + 24 L-aspartyl-tRNA(asp) + 3 L-cysteinyl-tRNA(cys) + 18 L-glutaminyl-tRNA(gln) + 32 L-glutamyl-tRNA(glu) + 13 L-histidyl-tRNA(his) + 20 L-isoleucyl-tRNA(ile) + 51 L-leucyl-tRNA(leu) + 34 L-lysyl-tRNA(lys) + 10 L-methionyl-tRNA(met) + 27 L-phenylalanyl-tRNA(phe) + 19 L-prolyl-tRNA(pro) + 25 L-seryl-tRNA(ser) + 30 L-threonyl-tRNA(thr) + 3 L-tryptophanyl-tRNA(trp) + 6 L-tyrosyl-tRNA(tyr) + 27 L-valyl-tRNA(val) → 1254 ADP + antitrypsin + 1657 H+ + 1254 Pi + 26 tRNA(ala) + 7 tRNA(arg) + 19 tRNA(asn) + 24 tRNA(asp) + 3 tRNA(cys) + 18 tRNA(gln) + 32 tRNA(glu) + 24 tRNA(gly) + 13 tRNA(his) + 20 tRNA(ile) + 51 tRNA(leu) + 34 tRNA(lys) + 10 tRNA(met) + 27 tRNA(phe) + 19 tRNA(pro) + 25 tRNA(ser) + 30 tRNA(thr) + 3 tRNA(trp) + 6 tRNA(tyr) + 27 tRNA(val) in the cytosol. MAR05153, encoded by SERPINA1.
- 13683 ATP + 207 glycyl-tRNA(gly) + 13684 H2O + 275 L-alanyl-tRNA(ala) + 150 L-arginyl-tRNA(arg) + 247 L-asparaginyl-tRNA(asn) + 233 L-aspartyl-tRNA(asp) + 25 L-cysteinyl-tRNA(cys) + 230 L-glutaminyl-tRNA(gln) + 298 L-glutamyl-tRNA(glu) + 115 L-histidyl-tRNA(his) + 285 L-isoleucyl-tRNA(ile) + 533 L-leucyl-tRNA(leu) + 357 L-lysyl-tRNA(lys) + 79 L-methionyl-tRNA(met) + 224 L-phenylalanyl-tRNA(phe) + 171 L-prolyl-tRNA(pro) + 392 L-seryl-tRNA(ser) + 300 L-threonyl-tRNA(thr) + 37 L-tryptophanyl-tRNA(trp) + 151 L-tyrosyl-tRNA(tyr) + 252 L-valyl-tRNA(val) → 13683 ADP + apoB100 + 18220 H+ + 13683 Pi + 275 tRNA(ala) + 150 tRNA(arg) + 247 tRNA(asn) + 233 tRNA(asp) + 25 tRNA(cys) + 230 tRNA(gln) + 298 tRNA(glu) + 207 tRNA(gly) + 115 tRNA(his) + 285 tRNA(ile) + 533 tRNA(leu) + 357 tRNA(lys) + 79 tRNA(met) + 224 tRNA(phe) + 171 tRNA(pro) + 392 tRNA(ser) + 300 tRNA(thr) + 37 tRNA(trp) + 151 tRNA(tyr) + 252 tRNA(val) in the cytosol. MAR05154, encoded by APOB. Closed in the default model.
- 372 ATP + 6 glycyl-tRNA(gly) + 373 H2O + 11 L-alanyl-tRNA(ala) + 9 L-arginyl-tRNA(arg) + L-asparaginyl-tRNA(asn) + 8 L-aspartyl-tRNA(asp) + 2 L-cysteinyl-tRNA(cys) + 7 L-glutaminyl-tRNA(gln) + 5 L-glutamyl-tRNA(glu) + L-histidyl-tRNA(his) + 4 L-isoleucyl-tRNA(ile) + 20 L-leucyl-tRNA(leu) + 4 L-lysyl-tRNA(lys) + 5 L-methionyl-tRNA(met) + 3 L-phenylalanyl-tRNA(phe) + 9 L-prolyl-tRNA(pro) + 8 L-seryl-tRNA(ser) + 6 L-threonyl-tRNA(thr) + 4 L-tyrosyl-tRNA(tyr) + 11 L-valyl-tRNA(val) → 372 ADP + apo-[ACP] + 496 H+ + 372 Pi + 11 tRNA(ala) + 9 tRNA(arg) + tRNA(asn) + 8 tRNA(asp) + 2 tRNA(cys) + 7 tRNA(gln) + 5 tRNA(glu) + 6 tRNA(gly) + tRNA(his) + 4 tRNA(ile) + 20 tRNA(leu) + 4 tRNA(lys) + 5 tRNA(met) + 3 tRNA(phe) + 9 tRNA(pro) + 8 tRNA(ser) + 6 tRNA(thr) + 4 tRNA(tyr) + 11 tRNA(val) in the cytosol. MAR05155, no gene assigned. Closed in the default model.
- 261 ATP + 3 glycyl-tRNA(gly) + 262 H2O + 3 L-alanyl-tRNA(ala) + L-arginyl-tRNA(arg) + L-asparaginyl-tRNA(asn) + 13 L-aspartyl-tRNA(asp) + L-cysteinyl-tRNA(cys) + 3 L-glutaminyl-tRNA(gln) + 9 L-glutamyl-tRNA(glu) + L-histidyl-tRNA(his) + 8 L-isoleucyl-tRNA(ile) + 10 L-leucyl-tRNA(leu) + 7 L-lysyl-tRNA(lys) + 5 L-methionyl-tRNA(met) + 3 L-phenylalanyl-tRNA(phe) + 5 L-prolyl-tRNA(pro) + 3 L-seryl-tRNA(ser) + L-threonyl-tRNA(thr) + 4 L-tyrosyl-tRNA(tyr) + 6 L-valyl-tRNA(val) → 261 ADP + 334 H+ + mitoApo-[ACP] + 261 Pi + 3 tRNA(ala) + tRNA(arg) + tRNA(asn) + 13 tRNA(asp) + tRNA(cys) + 3 tRNA(gln) + 9 tRNA(glu) + 3 tRNA(gly) + tRNA(his) + 8 tRNA(ile) + 10 tRNA(leu) + 7 tRNA(lys) + 5 tRNA(met) + 3 tRNA(phe) + 5 tRNA(pro) + 3 tRNA(ser) + tRNA(thr) + 4 tRNA(tyr) + 6 tRNA(val) in the cytosol. MAR05156, no gene assigned. Closed in the default model.
- 249 ATP + 3 glycyl-tRNA(gly) + 250 H2O + 5 L-alanyl-tRNA(ala) + 4 L-arginyl-tRNA(arg) + L-asparaginyl-tRNA(asn) + 4 L-aspartyl-tRNA(asp) + 3 L-glutaminyl-tRNA(gln) + 8 L-glutamyl-tRNA(glu) + 4 L-isoleucyl-tRNA(ile) + 12 L-leucyl-tRNA(leu) + 9 L-lysyl-tRNA(lys) + 2 L-methionyl-tRNA(met) + 4 L-phenylalanyl-tRNA(phe) + 4 L-prolyl-tRNA(pro) + 9 L-seryl-tRNA(ser) + 3 L-threonyl-tRNA(thr) + L-tryptophanyl-tRNA(trp) + 7 L-valyl-tRNA(val) → 249 ADP + apoC1 + 333 H+ + 249 Pi + 5 tRNA(ala) + 4 tRNA(arg) + tRNA(asn) + 4 tRNA(asp) + 3 tRNA(gln) + 8 tRNA(glu) + 3 tRNA(gly) + 4 tRNA(ile) + 12 tRNA(leu) + 9 tRNA(lys) + 2 tRNA(met) + 4 tRNA(phe) + 4 tRNA(pro) + 9 tRNA(ser) + 3 tRNA(thr) + tRNA(trp) + 7 tRNA(val) in the cytosol. MAR05157, encoded by APOC1.
- 303 ATP + 5 glycyl-tRNA(gly) + 304 H2O + 7 L-alanyl-tRNA(ala) + 2 L-arginyl-tRNA(arg) + L-asparaginyl-tRNA(asn) + 4 L-aspartyl-tRNA(asp) + 8 L-glutaminyl-tRNA(gln) + 8 L-glutamyl-tRNA(glu) + L-isoleucyl-tRNA(ile) + 15 L-leucyl-tRNA(leu) + 6 L-lysyl-tRNA(lys) + 3 L-methionyl-tRNA(met) + 4 L-phenylalanyl-tRNA(phe) + 5 L-prolyl-tRNA(pro) + 9 L-seryl-tRNA(ser) + 10 L-threonyl-tRNA(thr) + L-tryptophanyl-tRNA(trp) + 5 L-tyrosyl-tRNA(tyr) + 7 L-valyl-tRNA(val) → 303 ADP + apoC2 + 400 H+ + 303 Pi + 7 tRNA(ala) + 2 tRNA(arg) + tRNA(asn) + 4 tRNA(asp) + 8 tRNA(gln) + 8 tRNA(glu) + 5 tRNA(gly) + tRNA(ile) + 15 tRNA(leu) + 6 tRNA(lys) + 3 tRNA(met) + 4 tRNA(phe) + 5 tRNA(pro) + 9 tRNA(ser) + 10 tRNA(thr) + tRNA(trp) + 5 tRNA(tyr) + 7 tRNA(val) in the cytosol. MAR05158, encoded by APOC2. Closed in the default model.
- 297 ATP + 3 glycyl-tRNA(gly) + 298 H2O + 15 L-alanyl-tRNA(ala) + 4 L-arginyl-tRNA(arg) + 7 L-aspartyl-tRNA(asp) + 6 L-glutaminyl-tRNA(gln) + 5 L-glutamyl-tRNA(glu) + L-histidyl-tRNA(his) + 11 L-leucyl-tRNA(leu) + 6 L-lysyl-tRNA(lys) + 3 L-methionyl-tRNA(met) + 4 L-phenylalanyl-tRNA(phe) + 3 L-prolyl-tRNA(pro) + 12 L-seryl-tRNA(ser) + 5 L-threonyl-tRNA(thr) + 3 L-tryptophanyl-tRNA(trp) + 2 L-tyrosyl-tRNA(tyr) + 9 L-valyl-tRNA(val) → 297 ADP + apoC3 + 394 H+ + 297 Pi + 15 tRNA(ala) + 4 tRNA(arg) + 7 tRNA(asp) + 6 tRNA(gln) + 5 tRNA(glu) + 3 tRNA(gly) + tRNA(his) + 11 tRNA(leu) + 6 tRNA(lys) + 3 tRNA(met) + 4 tRNA(phe) + 3 tRNA(pro) + 12 tRNA(ser) + 5 tRNA(thr) + 3 tRNA(trp) + 2 tRNA(tyr) + 9 tRNA(val) in the cytosol. MAR05159, encoded by APOC3. Closed in the default model.
- 8022 ATP + 262 glycyl-tRNA(gly) + 8023 H2O + 134 L-alanyl-tRNA(ala) + 134 L-arginyl-tRNA(arg) + 138 L-asparaginyl-tRNA(asn) + 176 L-aspartyl-tRNA(asp) + 48 L-cysteinyl-tRNA(cys) + 110 L-glutaminyl-tRNA(gln) + 186 L-glutamyl-tRNA(glu) + 62 L-histidyl-tRNA(his) + 104 L-isoleucyl-tRNA(ile) + 166 L-leucyl-tRNA(leu) + 154 L-lysyl-tRNA(lys) + 48 L-methionyl-tRNA(met) + 98 L-phenylalanyl-tRNA(phe) + 114 L-prolyl-tRNA(pro) + 278 L-seryl-tRNA(ser) + 182 L-threonyl-tRNA(thr) + 60 L-tryptophanyl-tRNA(trp) + 98 L-tyrosyl-tRNA(tyr) + 122 L-valyl-tRNA(val) → 8022 ADP + fibrinogen + 10622 H+ + 8022 Pi + 134 tRNA(ala) + 134 tRNA(arg) + 138 tRNA(asn) + 176 tRNA(asp) + 48 tRNA(cys) + 110 tRNA(gln) + 186 tRNA(glu) + 262 tRNA(gly) + 62 tRNA(his) + 104 tRNA(ile) + 166 tRNA(leu) + 154 tRNA(lys) + 48 tRNA(met) + 98 tRNA(phe) + 114 tRNA(pro) + 278 tRNA(ser) + 182 tRNA(thr) + 60 tRNA(trp) + 98 tRNA(tyr) + 122 tRNA(val) in the cytosol. MAR05160, encoded by FGA. Closed in the default model.
- 1218 ATP + 31 glycyl-tRNA(gly) + 1219 H2O + 30 L-alanyl-tRNA(ala) + 9 L-arginyl-tRNA(arg) + 21 L-asparaginyl-tRNA(asn) + 25 L-aspartyl-tRNA(asp) + 12 L-cysteinyl-tRNA(cys) + 17 L-glutaminyl-tRNA(gln) + 25 L-glutamyl-tRNA(glu) + 13 L-histidyl-tRNA(his) + 18 L-isoleucyl-tRNA(ile) + 31 L-leucyl-tRNA(leu) + 35 L-lysyl-tRNA(lys) + 5 L-methionyl-tRNA(met) + 8 L-phenylalanyl-tRNA(phe) + 21 L-prolyl-tRNA(pro) + 18 L-seryl-tRNA(ser) + 22 L-threonyl-tRNA(thr) + 8 L-tryptophanyl-tRNA(trp) + 21 L-tyrosyl-tRNA(tyr) + 36 L-valyl-tRNA(val) → 1218 ADP + 1618 H+ + haptoglobin + 1218 Pi + 30 tRNA(ala) + 9 tRNA(arg) + 21 tRNA(asn) + 25 tRNA(asp) + 12 tRNA(cys) + 17 tRNA(gln) + 25 tRNA(glu) + 31 tRNA(gly) + 13 tRNA(his) + 18 tRNA(ile) + 31 tRNA(leu) + 35 tRNA(lys) + 5 tRNA(met) + 8 tRNA(phe) + 21 tRNA(pro) + 18 tRNA(ser) + 22 tRNA(thr) + 8 tRNA(trp) + 21 tRNA(tyr) + 36 tRNA(val) in the cytosol. MAR05161, no gene assigned. Closed in the default model.
- 2430 ATP + 62 glycyl-tRNA(gly) + 2431 H2O + 37 L-alanyl-tRNA(ala) + 42 L-arginyl-tRNA(arg) + 40 L-asparaginyl-tRNA(asn) + 36 L-aspartyl-tRNA(asp) + 48 L-cysteinyl-tRNA(cys) + 31 L-glutaminyl-tRNA(gln) + 56 L-glutamyl-tRNA(glu) + 24 L-histidyl-tRNA(his) + 22 L-isoleucyl-tRNA(ile) + 48 L-leucyl-tRNA(leu) + 49 L-lysyl-tRNA(lys) + 11 L-methionyl-tRNA(met) + 21 L-phenylalanyl-tRNA(phe) + 69 L-prolyl-tRNA(pro) + 56 L-seryl-tRNA(ser) + 61 L-threonyl-tRNA(thr) + 19 L-tryptophanyl-tRNA(trp) + 30 L-tyrosyl-tRNA(tyr) + 48 L-valyl-tRNA(val) → 2430 ADP + 3239 H+ + 2430 Pi + plasminogen + 37 tRNA(ala) + 42 tRNA(arg) + 40 tRNA(asn) + 36 tRNA(asp) + 48 tRNA(cys) + 31 tRNA(gln) + 56 tRNA(glu) + 62 tRNA(gly) + 24 tRNA(his) + 22 tRNA(ile) + 48 tRNA(leu) + 49 tRNA(lys) + 11 tRNA(met) + 21 tRNA(phe) + 69 tRNA(pro) + 56 tRNA(ser) + 61 tRNA(thr) + 19 tRNA(trp) + 30 tRNA(tyr) + 48 tRNA(val) in the cytosol. MAR05162, encoded by PLG. Closed in the default model.
- 1866 ATP + 49 glycyl-tRNA(gly) + 1867 H2O + 42 L-alanyl-tRNA(ala) + 44 L-arginyl-tRNA(arg) + 25 L-asparaginyl-tRNA(asn) + 35 L-aspartyl-tRNA(asp) + 26 L-cysteinyl-tRNA(cys) + 26 L-glutaminyl-tRNA(gln) + 51 L-glutamyl-tRNA(glu) + 13 L-histidyl-tRNA(his) + 22 L-isoleucyl-tRNA(ile) + 51 L-leucyl-tRNA(leu) + 29 L-lysyl-tRNA(lys) + 9 L-methionyl-tRNA(met) + 21 L-phenylalanyl-tRNA(phe) + 33 L-prolyl-tRNA(pro) + 38 L-seryl-tRNA(ser) + 36 L-threonyl-tRNA(thr) + 14 L-tryptophanyl-tRNA(trp) + 21 L-tyrosyl-tRNA(tyr) + 37 L-valyl-tRNA(val) → 1866 ADP + 2475 H+ + 1866 Pi + prothrombin + 42 tRNA(ala) + 44 tRNA(arg) + 25 tRNA(asn) + 35 tRNA(asp) + 26 tRNA(cys) + 26 tRNA(gln) + 51 tRNA(glu) + 49 tRNA(gly) + 13 tRNA(his) + 22 tRNA(ile) + 51 tRNA(leu) + 29 tRNA(lys) + 9 tRNA(met) + 21 tRNA(phe) + 33 tRNA(pro) + 38 tRNA(ser) + 36 tRNA(thr) + 14 tRNA(trp) + 21 tRNA(tyr) + 37 tRNA(val) in the cytosol. MAR05163, encoded by F2. Closed in the default model.
- 2094 ATP + 52 glycyl-tRNA(gly) + 2095 H2O + 61 L-alanyl-tRNA(ala) + 27 L-arginyl-tRNA(arg) + 34 L-asparaginyl-tRNA(asn) + 45 L-aspartyl-tRNA(asp) + 40 L-cysteinyl-tRNA(cys) + 17 L-glutaminyl-tRNA(gln) + 42 L-glutamyl-tRNA(glu) + 19 L-histidyl-tRNA(his) + 15 L-isoleucyl-tRNA(ile) + 65 L-leucyl-tRNA(leu) + 58 L-lysyl-tRNA(lys) + 10 L-methionyl-tRNA(met) + 28 L-phenylalanyl-tRNA(phe) + 32 L-prolyl-tRNA(pro) + 41 L-seryl-tRNA(ser) + 30 L-threonyl-tRNA(thr) + 8 L-tryptophanyl-tRNA(trp) + 26 L-tyrosyl-tRNA(tyr) + 48 L-valyl-tRNA(val) → MAM00186c + 2094 ADP + 2790 H+ + 2094 Pi + 61 tRNA(ala) + 27 tRNA(arg) + 34 tRNA(asn) + 45 tRNA(asp) + 40 tRNA(cys) + 17 tRNA(gln) + 42 tRNA(glu) + 52 tRNA(gly) + 19 tRNA(his) + 15 tRNA(ile) + 65 tRNA(leu) + 58 tRNA(lys) + 10 tRNA(met) + 28 tRNA(phe) + 32 tRNA(pro) + 41 tRNA(ser) + 30 tRNA(thr) + 8 tRNA(trp) + 26 tRNA(tyr) + 48 tRNA(val) in the cytosol. MAR05164, encoded by TFRC. Closed in the default model.
- 951 ATP + 18 glycyl-tRNA(gly) + 952 H2O + 39 L-alanyl-tRNA(ala) + 34 L-arginyl-tRNA(arg) + L-asparaginyl-tRNA(asn) + 11 L-aspartyl-tRNA(asp) + 2 L-cysteinyl-tRNA(cys) + 32 L-glutaminyl-tRNA(gln) + 40 L-glutamyl-tRNA(glu) + 2 L-histidyl-tRNA(his) + 2 L-isoleucyl-tRNA(ile) + 41 L-leucyl-tRNA(leu) + 13 L-lysyl-tRNA(lys) + 8 L-methionyl-tRNA(met) + 4 L-phenylalanyl-tRNA(phe) + 8 L-prolyl-tRNA(pro) + 14 L-seryl-tRNA(ser) + 12 L-threonyl-tRNA(thr) + 8 L-tryptophanyl-tRNA(trp) + 4 L-tyrosyl-tRNA(tyr) + 24 L-valyl-tRNA(val) → 951 ADP + apoE + 1264 H+ + 951 Pi + 39 tRNA(ala) + 34 tRNA(arg) + tRNA(asn) + 11 tRNA(asp) + 2 tRNA(cys) + 32 tRNA(gln) + 40 tRNA(glu) + 18 tRNA(gly) + 2 tRNA(his) + 2 tRNA(ile) + 41 tRNA(leu) + 13 tRNA(lys) + 8 tRNA(met) + 4 tRNA(phe) + 8 tRNA(pro) + 14 tRNA(ser) + 12 tRNA(thr) + 8 tRNA(trp) + 4 tRNA(tyr) + 24 tRNA(val) in the cytosol. MAR05165, encoded by APOE.
- 801 ATP + 11 glycyl-tRNA(gly) + 802 H2O + 23 L-alanyl-tRNA(ala) + 17 L-arginyl-tRNA(arg) + 5 L-asparaginyl-tRNA(asn) + 16 L-aspartyl-tRNA(asp) + 19 L-glutaminyl-tRNA(gln) + 30 L-glutamyl-tRNA(glu) + 6 L-histidyl-tRNA(his) + 41 L-leucyl-tRNA(leu) + 22 L-lysyl-tRNA(lys) + 4 L-methionyl-tRNA(met) + 8 L-phenylalanyl-tRNA(phe) + 10 L-prolyl-tRNA(pro) + 16 L-seryl-tRNA(ser) + 12 L-threonyl-tRNA(thr) + 5 L-tryptophanyl-tRNA(trp) + 7 L-tyrosyl-tRNA(tyr) + 15 L-valyl-tRNA(val) → 801 ADP + apoA1 + 1061 H+ + 801 Pi + 23 tRNA(ala) + 17 tRNA(arg) + 5 tRNA(asn) + 16 tRNA(asp) + 19 tRNA(gln) + 30 tRNA(glu) + 11 tRNA(gly) + 6 tRNA(his) + 41 tRNA(leu) + 22 tRNA(lys) + 4 tRNA(met) + 8 tRNA(phe) + 10 tRNA(pro) + 16 tRNA(ser) + 12 tRNA(thr) + 5 tRNA(trp) + 7 tRNA(tyr) + 15 tRNA(val) in the cytosol. MAR05166 (EC 3.4.24.19), encoded by BMP1. Closed in the default model.
- 315 ATP + 5 glycyl-tRNA(gly) + 316 H2O + 8 L-alanyl-tRNA(ala) + 3 L-asparaginyl-tRNA(asn) + 7 L-aspartyl-tRNA(asp) + 5 L-cysteinyl-tRNA(cys) + 5 L-glutaminyl-tRNA(gln) + 10 L-glutamyl-tRNA(glu) + L-histidyl-tRNA(his) + 4 L-isoleucyl-tRNA(ile) + 6 L-leucyl-tRNA(leu) + 12 L-lysyl-tRNA(lys) + 3 L-methionyl-tRNA(met) + 9 L-phenylalanyl-tRNA(phe) + 3 L-prolyl-tRNA(pro) + 7 L-seryl-tRNA(ser) + 4 L-threonyl-tRNA(thr) + L-tryptophanyl-tRNA(trp) + L-tyrosyl-tRNA(tyr) + 11 L-valyl-tRNA(val) → 315 ADP + 415 H+ + 315 Pi + thioredoxin + 8 tRNA(ala) + 3 tRNA(asn) + 7 tRNA(asp) + 5 tRNA(cys) + 5 tRNA(gln) + 10 tRNA(glu) + 5 tRNA(gly) + tRNA(his) + 4 tRNA(ile) + 6 tRNA(leu) + 12 tRNA(lys) + 3 tRNA(met) + 9 tRNA(phe) + 3 tRNA(pro) + 7 tRNA(ser) + 4 tRNA(thr) + tRNA(trp) + tRNA(tyr) + 11 tRNA(val) in the cytosol. MAR05167, no gene assigned. PMID 14702039, 15164053, 16097034, 1874447, 1998498, 2176490, 2785919, 3170595. Closed in the default model.
- 498 ATP + 10 glycyl-tRNA(gly) + 499 H2O + 11 L-alanyl-tRNA(ala) + 9 L-arginyl-tRNA(arg) + 4 L-asparaginyl-tRNA(asn) + 12 L-aspartyl-tRNA(asp) + 3 L-cysteinyl-tRNA(cys) + 10 L-glutaminyl-tRNA(gln) + 6 L-glutamyl-tRNA(glu) + 3 L-histidyl-tRNA(his) + 9 L-isoleucyl-tRNA(ile) + 15 L-leucyl-tRNA(leu) + 11 L-lysyl-tRNA(lys) + 4 L-methionyl-tRNA(met) + 6 L-phenylalanyl-tRNA(phe) + 12 L-prolyl-tRNA(pro) + 8 L-seryl-tRNA(ser) + 12 L-threonyl-tRNA(thr) + 2 L-tryptophanyl-tRNA(trp) + 2 L-tyrosyl-tRNA(tyr) + 17 L-valyl-tRNA(val) → 498 ADP + 666 H+ + mitothioredoxin + 498 Pi + 11 tRNA(ala) + 9 tRNA(arg) + 4 tRNA(asn) + 12 tRNA(asp) + 3 tRNA(cys) + 10 tRNA(gln) + 6 tRNA(glu) + 10 tRNA(gly) + 3 tRNA(his) + 9 tRNA(ile) + 15 tRNA(leu) + 11 tRNA(lys) + 4 tRNA(met) + 6 tRNA(phe) + 12 tRNA(pro) + 8 tRNA(ser) + 12 tRNA(thr) + 2 tRNA(trp) + 2 tRNA(tyr) + 17 tRNA(val) in the cytosol. MAR05168, no gene assigned. PMID 10591208, 12032145, 12080052, 15461802, 15489334, 16195549. Closed in the default model.
- 855 ATP + 21 glycyl-tRNA(gly) + 856 H2O + 21 L-alanyl-tRNA(ala) + 20 L-arginyl-tRNA(arg) + 11 L-asparaginyl-tRNA(asn) + 10 L-aspartyl-tRNA(asp) + 5 L-cysteinyl-tRNA(cys) + 17 L-glutaminyl-tRNA(gln) + 22 L-glutamyl-tRNA(glu) + 6 L-histidyl-tRNA(his) + 10 L-isoleucyl-tRNA(ile) + 31 L-leucyl-tRNA(leu) + 19 L-lysyl-tRNA(lys) + 12 L-methionyl-tRNA(met) + 6 L-phenylalanyl-tRNA(phe) + 12 L-prolyl-tRNA(pro) + 20 L-seryl-tRNA(ser) + 12 L-threonyl-tRNA(thr) + 5 L-tryptophanyl-tRNA(trp) + 4 L-tyrosyl-tRNA(tyr) + 21 L-valyl-tRNA(val) → 855 ADP + 1147 H+ + 855 Pi + STAR + 21 tRNA(ala) + 20 tRNA(arg) + 11 tRNA(asn) + 10 tRNA(asp) + 5 tRNA(cys) + 17 tRNA(gln) + 22 tRNA(glu) + 21 tRNA(gly) + 6 tRNA(his) + 10 tRNA(ile) + 31 tRNA(leu) + 19 tRNA(lys) + 12 tRNA(met) + 6 tRNA(phe) + 12 tRNA(pro) + 20 tRNA(ser) + 12 tRNA(thr) + 5 tRNA(trp) + 4 tRNA(tyr) + 21 tRNA(val) in the cytosol. MAR05169, no gene assigned. Closed in the default model.
- 579 ATP + 13 glycyl-tRNA(gly) + 580 H2O + 10 L-alanyl-tRNA(ala) + 4 L-arginyl-tRNA(arg) + 3 L-asparaginyl-tRNA(asn) + 9 L-aspartyl-tRNA(asp) + 8 L-cysteinyl-tRNA(cys) + 4 L-glutaminyl-tRNA(gln) + 11 L-glutamyl-tRNA(glu) + 3 L-histidyl-tRNA(his) + 12 L-isoleucyl-tRNA(ile) + 28 L-leucyl-tRNA(leu) + 11 L-lysyl-tRNA(lys) + 4 L-methionyl-tRNA(met) + 5 L-phenylalanyl-tRNA(phe) + 19 L-prolyl-tRNA(pro) + 20 L-seryl-tRNA(ser) + 10 L-threonyl-tRNA(thr) + 3 L-tryptophanyl-tRNA(trp) + 4 L-tyrosyl-tRNA(tyr) + 12 L-valyl-tRNA(val) → 579 ADP + GM2A + 767 H+ + 579 Pi + 10 tRNA(ala) + 4 tRNA(arg) + 3 tRNA(asn) + 9 tRNA(asp) + 8 tRNA(cys) + 4 tRNA(gln) + 11 tRNA(glu) + 13 tRNA(gly) + 3 tRNA(his) + 12 tRNA(ile) + 28 tRNA(leu) + 11 tRNA(lys) + 4 tRNA(met) + 5 tRNA(phe) + 19 tRNA(pro) + 20 tRNA(ser) + 10 tRNA(thr) + 3 tRNA(trp) + 4 tRNA(tyr) + 12 tRNA(val) in the cytosol. MAR05170, no gene assigned. Closed in the default model.
- 975 ATP + 28 glycyl-tRNA(gly) + 976 H2O + 38 L-alanyl-tRNA(ala) + 23 L-arginyl-tRNA(arg) + 5 L-asparaginyl-tRNA(asn) + 14 L-aspartyl-tRNA(asp) + 6 L-cysteinyl-tRNA(cys) + 7 L-glutaminyl-tRNA(gln) + 15 L-glutamyl-tRNA(glu) + 10 L-histidyl-tRNA(his) + 6 L-isoleucyl-tRNA(ile) + 37 L-leucyl-tRNA(leu) + 14 L-lysyl-tRNA(lys) + 14 L-methionyl-tRNA(met) + 10 L-phenylalanyl-tRNA(phe) + 26 L-prolyl-tRNA(pro) + 25 L-seryl-tRNA(ser) + 10 L-threonyl-tRNA(thr) + 3 L-tryptophanyl-tRNA(trp) + 14 L-tyrosyl-tRNA(tyr) + 20 L-valyl-tRNA(val) → 975 ADP + apocytochrome-C + 1308 H+ + 975 Pi + 38 tRNA(ala) + 23 tRNA(arg) + 5 tRNA(asn) + 14 tRNA(asp) + 6 tRNA(cys) + 7 tRNA(gln) + 15 tRNA(glu) + 28 tRNA(gly) + 10 tRNA(his) + 6 tRNA(ile) + 37 tRNA(leu) + 14 tRNA(lys) + 14 tRNA(met) + 10 tRNA(phe) + 26 tRNA(pro) + 25 tRNA(ser) + 10 tRNA(thr) + 3 tRNA(trp) + 14 tRNA(tyr) + 20 tRNA(val) in the cytosol. MAR05171, no gene assigned. Closed in the default model.
- 1050 ATP + 18 glycyl-tRNA(gly) + 1051 H2O + 22 L-alanyl-tRNA(ala) + 12 L-arginyl-tRNA(arg) + 12 L-asparaginyl-tRNA(asn) + 26 L-aspartyl-tRNA(asp) + 6 L-cysteinyl-tRNA(cys) + 14 L-glutaminyl-tRNA(gln) + 15 L-glutamyl-tRNA(glu) + 9 L-histidyl-tRNA(his) + 12 L-isoleucyl-tRNA(ile) + 39 L-leucyl-tRNA(leu) + 18 L-lysyl-tRNA(lys) + 8 L-methionyl-tRNA(met) + 20 L-phenylalanyl-tRNA(phe) + 15 L-prolyl-tRNA(pro) + 31 L-seryl-tRNA(ser) + 25 L-threonyl-tRNA(thr) + 7 L-tryptophanyl-tRNA(trp) + 13 L-tyrosyl-tRNA(tyr) + 28 L-valyl-tRNA(val) → 1050 ADP + glycogenin + 1389 H+ + 1050 Pi + 22 tRNA(ala) + 12 tRNA(arg) + 12 tRNA(asn) + 26 tRNA(asp) + 6 tRNA(cys) + 14 tRNA(gln) + 15 tRNA(glu) + 18 tRNA(gly) + 9 tRNA(his) + 12 tRNA(ile) + 39 tRNA(leu) + 18 tRNA(lys) + 8 tRNA(met) + 20 tRNA(phe) + 15 tRNA(pro) + 31 tRNA(ser) + 25 tRNA(thr) + 7 tRNA(trp) + 13 tRNA(tyr) + 28 tRNA(val) in the cytosol. MAR05172, no gene assigned. PMID 10395894, 10721716, 15489334, 8602861, 8661012. Closed in the default model.
- 1425 ATP + 32 glycyl-tRNA(gly) + 1426 H2O + 34 L-alanyl-tRNA(ala) + 22 L-arginyl-tRNA(arg) + 20 L-asparaginyl-tRNA(asn) + 22 L-aspartyl-tRNA(asp) + 10 L-cysteinyl-tRNA(cys) + 13 L-glutaminyl-tRNA(gln) + 31 L-glutamyl-tRNA(glu) + 16 L-histidyl-tRNA(his) + 25 L-isoleucyl-tRNA(ile) + 38 L-leucyl-tRNA(leu) + 35 L-lysyl-tRNA(lys) + 7 L-methionyl-tRNA(met) + 21 L-phenylalanyl-tRNA(phe) + 20 L-prolyl-tRNA(pro) + 43 L-seryl-tRNA(ser) + 25 L-threonyl-tRNA(thr) + 9 L-tryptophanyl-tRNA(trp) + 17 L-tyrosyl-tRNA(tyr) + 35 L-valyl-tRNA(val) → 1425 ADP + 1904 H+ + LPL + 1425 Pi + 34 tRNA(ala) + 22 tRNA(arg) + 20 tRNA(asn) + 22 tRNA(asp) + 10 tRNA(cys) + 13 tRNA(gln) + 31 tRNA(glu) + 32 tRNA(gly) + 16 tRNA(his) + 25 tRNA(ile) + 38 tRNA(leu) + 35 tRNA(lys) + 7 tRNA(met) + 21 tRNA(phe) + 20 tRNA(pro) + 43 tRNA(ser) + 25 tRNA(thr) + 9 tRNA(trp) + 17 tRNA(tyr) + 35 tRNA(val) in the cytosol. MAR05174, no gene assigned. Closed in the default model.
- 0.6 alanine + 0.377 arginine + 0.2881 asparagine + 0.359 aspartate + 0.145 cysteine + 0.386 glutamate + 0.322 glutamine + 0.538 glycine + 0.143 histidine + 0.324 isoleucine + 0.564 leucine + 0.57 lysine + 0.138 methionine + 0.219 phenylalanine + 0.313 proline + 0.43 serine + 0.386 threonine + 0.044 tryptophan + 0.182 tyrosine + 0.416 valine → [protein] in the cytosol. PROTEIN_BS, no gene assigned. Closed in the default model.

Genes: ALB, SERPINA3, SERPINA1, APOB, APOC1, APOC2, APOC3, FGA, PLG, F2, TFRC, APOE, BMP1